Microbial metabolism in diverse environments - Lacinutrix sp. 5H-3-7-4
KEGG pathway lan01120
Organism: Lacinutrix sp. 5H-3-7-4 (Prokaryotes > Bacteria > Bacteroidota > Lacinutrix)
Genes are placed on KEGG's reference pathway by orthology. The organism may not use every step.
Only part of this genome's gene assignments is listed here.
Class: Organism

## Pentose phosphate pathway, non-oxidative phase, fructose-6P => ribose-5P (module M00007, complete in this genome)
1) D-Fructose 6-phosphate + D-Glyceraldehyde 3-phosphate <=> D-Erythrose 4-phosphate + D-Xylulose 5-phosphate (R01067, EC 2.2.1.1). Catalysed by transketolase: Lacal_0047, Lacal_0048.
2) D-Erythrose 4-phosphate + D-Fructose 6-phosphate <=> Sedoheptulose 7-phosphate + D-Glyceraldehyde 3-phosphate. Sedoheptulose 7-phosphate + D-Glyceraldehyde 3-phosphate <=> D-Erythrose 4-phosphate + D-Fructose 6-phosphate (R08575, EC 2.2.1.2). Catalysed by transaldolase: Lacal_2924.
3) Sedoheptulose 7-phosphate + D-Glyceraldehyde 3-phosphate <=> D-Ribose 5-phosphate + D-Xylulose 5-phosphate (R01641, EC 2.2.1.1). Catalysed by transketolase: Lacal_0047, Lacal_0048.
4) D-Xylulose 5-phosphate <=> D-Ribulose 5-phosphate. D-Ribulose 5-phosphate <=> D-Xylulose 5-phosphate (R01529, EC 5.1.3.1). Catalysed by ribulose-phosphate 3-epimerase: Lacal_0541.
5) D-Ribulose 5-phosphate <=> D-Ribose 5-phosphate. D-Ribose 5-phosphate <=> D-Ribulose 5-phosphate (R01056, EC 5.3.1.6). Catalysed by ribose 5-phosphate isomerase B: Lacal_1001.

## CAM (Crassulacean acid metabolism), dark (module M00168, complete in this genome)
1) Phosphoenolpyruvate + CO2 <=> Oxaloacetate. Orthophosphate + Oxaloacetate <=> H2O + Phosphoenolpyruvate + CO2 (R00345, EC 4.1.1.31). Catalysed by phosphoenolpyruvate carboxylase: Lacal_0599.
2) Oxaloacetate <=> (S)-Malate. (S)-Malate + NAD+ <=> Oxaloacetate + NADH + H+ (R00342, EC 1.1.1.37). Catalysed by malate dehydrogenase: Lacal_0359.

## Reductive pentose phosphate cycle (Calvin cycle) (module M00165, partly present)
1) CO2 + D-Ribulose 1,5-bisphosphate <=> 3-Phospho-D-glycerate. Reaction R00024.
2) 3-Phospho-D-glycerate <=> 3-Phospho-D-glyceroyl phosphate. ATP + 3-Phospho-D-glycerate <=> ADP + 3-Phospho-D-glyceroyl phosphate (R01512, EC 2.7.2.3). Catalysed by phosphoglycerate kinase: Lacal_1017.
3) 3-Phospho-D-glyceroyl phosphate <=> D-Glyceraldehyde 3-phosphate. D-Glyceraldehyde 3-phosphate + Orthophosphate + NAD+ <=> 3-Phospho-D-glyceroyl phosphate + NADH + H+ (R01061, EC 1.2.1.12). Catalysed by glyceraldehyde 3-phosphate dehydrogenase (phosphorylating): Lacal_0011, Lacal_1444, Lacal_2587.
4) D-Glyceraldehyde 3-phosphate <=> Glycerone phosphate (R01015, EC 5.3.1.1). Catalysed by triosephosphate isomerase (TIM): Lacal_0332.
5) D-Glyceraldehyde 3-phosphate + Glycerone phosphate <=> D-Fructose 1,6-bisphosphate. D-Fructose 1,6-bisphosphate <=> Glycerone phosphate + D-Glyceraldehyde 3-phosphate (R01068, EC 4.1.2.13). Catalysed by fructose-bisphosphate aldolase, class II: Lacal_0526.
6) D-Fructose 1,6-bisphosphate <=> D-Fructose 6-phosphate. D-Fructose 1,6-bisphosphate + H2O <=> D-Fructose 6-phosphate + Orthophosphate (R00762, EC 3.1.3.11). Catalysed by fructose-1,6-bisphosphatase I: Lacal_0782.
7) D-Fructose 6-phosphate + D-Glyceraldehyde 3-phosphate <=> D-Erythrose 4-phosphate + D-Xylulose 5-phosphate. Reaction R01067 (Lacal_0047, Lacal_0048), as in step 1 of module M00007.
8) D-Erythrose 4-phosphate + Glycerone phosphate <=> Sedoheptulose 1,7-bisphosphate. Sedoheptulose 1,7-bisphosphate <=> Glycerone phosphate + D-Erythrose 4-phosphate (R01829, EC 4.1.2.13). Catalysed by fructose-bisphosphate aldolase, class II: Lacal_0526.
9) From the product of step 7: D-Erythrose 4-phosphate + D-Fructose 6-phosphate <=> Sedoheptulose 7-phosphate + D-Glyceraldehyde 3-phosphate. Reaction R08575 (Lacal_2924), as in step 2 of module M00007.
10) From the product of step 8: Sedoheptulose 1,7-bisphosphate <=> Sedoheptulose 7-phosphate. Reaction R01845.
11) Sedoheptulose 7-phosphate + D-Glyceraldehyde 3-phosphate <=> D-Ribose 5-phosphate + D-Xylulose 5-phosphate. Reaction R01641 (Lacal_0047, Lacal_0048), as in step 3 of module M00007.
12) D-Ribose 5-phosphate <=> D-Ribulose 5-phosphate. Reaction R01056 (Lacal_1001), as in step 5 of module M00007.
13) From the product of step 11: D-Xylulose 5-phosphate <=> D-Ribulose 5-phosphate. Reaction R01529 (Lacal_0541), as in step 4 of module M00007.
14) D-Ribulose 5-phosphate <=> D-Ribulose 1,5-bisphosphate. Reaction R01523.

## Reductive citrate cycle (Arnon-Buchanan cycle) (module M00173, partly present)
1) Acetyl-CoA <=> Pyruvate. Reaction R01196 or R10866.
2) Pyruvate <=> Phosphoenolpyruvate. ATP + Pyruvate + H2O <=> AMP + Phosphoenolpyruvate + Orthophosphate (R00199, EC 2.7.9.2). Catalysed by pyruvate, water dikinase: Lacal_2456.
3) Phosphoenolpyruvate <=> Oxaloacetate. Reaction R00345 (Lacal_0599), as in step 1 of module M00168.
Alternative to steps 2-3: Pyruvate <=> Oxaloacetate. ATP + Pyruvate + HCO3- <=> ADP + Orthophosphate + Oxaloacetate (R00344, EC 6.4.1.1). Catalysed by pyruvate carboxylase: Lacal_0189.
4) Oxaloacetate <=> (S)-Malate. Reaction R00342 (Lacal_0359), as in step 2 of module M00168.
5) (S)-Malate <=> Fumarate. (S)-Malate <=> Fumarate + H2O (R01082, EC 4.2.1.2). Catalysed by fumarate hydratase, class II: Lacal_2348.
6) Fumarate <=> Succinate. Quinone + Succinate <=> Hydroquinone + Fumarate (R02164, EC 1.3.5.1). Catalysed by succinate dehydrogenase flavoprotein subunit: Lacal_1200; succinate dehydrogenase iron-sulfur subunit: Lacal_1201.
7) Succinate <=> Succinyl-CoA. ATP + Succinate + CoA <=> ADP + Orthophosphate + Succinyl-CoA (R00405, EC 6.2.1.5). Catalysed by succinyl-CoA synthetase alpha subunit: Lacal_2424; succinyl-CoA synthetase beta subunit: Lacal_0242.
8) Succinyl-CoA <=> 2-Oxoglutarate. Reaction R01197.
9) 2-Oxoglutarate <=> Isocitrate. Isocitrate + NADP+ <=> 2-Oxoglutarate + CO2 + NADPH + H+ (R00267, EC 1.1.1.42). Catalysed by isocitrate dehydrogenase: Lacal_0021.
10) Isocitrate <=> cis-Aconitate. Isocitrate <=> cis-Aconitate + H2O (R01900, EC 4.2.1.3). Catalysed by aconitate hydratase: Lacal_0063; aconitate hydratase 2 / 2-methylisocitrate dehydratase: Lacal_0064.
11) cis-Aconitate <=> Citrate. Citrate <=> cis-Aconitate + H2O (R01325, EC 4.2.1.3). Catalysed by aconitate hydratase: Lacal_0063; aconitate hydratase 2 / 2-methylisocitrate dehydratase: Lacal_0064.
12) Citrate <=> (3S)-Citryl-CoA. Reaction R01322.
13) (3S)-Citryl-CoA <=> Oxaloacetate + Acetyl-CoA. Reaction R00354.

## Phenylacetate degradation, phenylaxetate => acetyl-CoA/succinyl-CoA (module M00878, partly present)
1) Phenylacetic acid <=> Phenylacetyl-CoA. ATP + Phenylacetic acid + CoA <=> AMP + Diphosphate + Phenylacetyl-CoA (R02539, EC 6.2.1.30). Catalysed by phenylacetate-CoA ligase: Lacal_1625, Lacal_2098.
2) Phenylacetyl-CoA <=> 2-(1,2-Epoxy-1,2-dihydrophenyl)acetyl-CoA. Phenylacetyl-CoA + Oxygen + NADPH + H+ <=> 2-(1,2-Epoxy-1,2-dihydrophenyl)acetyl-CoA + H2O + NADP+ (R09838, EC 1.14.13.149). Catalysed by ring-1,2-phenylacetyl-CoA epoxidase subunit PaaA: Lacal_1609; ring-1,2-phenylacetyl-CoA epoxidase subunit PaaC: Lacal_1611; ring-1,2-phenylacetyl-CoA epoxidase subunit PaaD: Lacal_1612.
3) 2-(1,2-Epoxy-1,2-dihydrophenyl)acetyl-CoA <=> 2-Oxepin-2(3H)-ylideneacetyl-CoA (R09837, EC 5.3.3.18). Catalysed by 2-(1,2-epoxy-1,2-dihydrophenyl)acetyl-CoA isomerase: Lacal_1613.
4) 2-Oxepin-2(3H)-ylideneacetyl-CoA <=> 3-Oxo-5,6-dehydrosuberyl-CoA semialdehyde. 2-Oxepin-2(3H)-ylideneacetyl-CoA + H2O <=> 3-Oxo-5,6-dehydrosuberyl-CoA semialdehyde (R09836, EC 3.3.2.12). Catalysed by oxepin-CoA hydrolase / 3-oxo-5,6-dehydrosuberyl-CoA semialdehyde dehydrogenase: Lacal_1618.
5) 3-Oxo-5,6-dehydrosuberyl-CoA semialdehyde <=> 3-Oxo-5,6-dehydrosuberyl-CoA. 3-Oxo-5,6-dehydrosuberyl-CoA semialdehyde + NADP+ + H2O <=> 3-Oxo-5,6-dehydrosuberyl-CoA + NADPH + H+ (R09820, EC 1.2.1.91). Catalysed by oxepin-CoA hydrolase / 3-oxo-5,6-dehydrosuberyl-CoA semialdehyde dehydrogenase: Lacal_1618.
6) 3-Oxo-5,6-dehydrosuberyl-CoA <=> 5-Carboxy-2-pentenoyl-CoA. 3-Oxo-5,6-dehydrosuberyl-CoA + CoA <=> 5-Carboxy-2-pentenoyl-CoA + Acetyl-CoA (R09839, EC 2.3.1.223). Catalysed by 2-(1,2-epoxy-1,2-dihydrophenyl)acetyl-CoA isomerase: Lacal_1613.
7) 5-Carboxy-2-pentenoyl-CoA <=> (3S)-3-Hydroxyadipyl-CoA. Reaction R06942.
8) (3S)-3-Hydroxyadipyl-CoA <=> 3-Oxoadipyl-CoA. (3S)-3-Hydroxyadipyl-CoA + NAD+ <=> 3-Oxoadipyl-CoA + NADH + H+ (R06941, EC 1.1.1.157). Catalysed by 3-hydroxybutyryl-CoA dehydrogenase: Lacal_1614, Lacal_2946.
9) 3-Oxoadipyl-CoA <=> Succinyl-CoA. Succinyl-CoA + Acetyl-CoA <=> CoA + 3-Oxoadipyl-CoA (R00829, EC 2.3.1.16, 2.3.1.174). Catalysed by acetyl-CoA acyltransferase: Lacal_1968; 3-oxoadipyl-CoA thiolase: Lacal_1617.

## Pentose phosphate pathway (Pentose phosphate cycle) (module M00004, partly present)
1) beta-D-Glucose 6-phosphate <=> D-Glucono-1,5-lactone 6-phosphate. Reaction R02736 or R10907.
2) D-Glucono-1,5-lactone 6-phosphate <=> 6-Phospho-D-gluconate. Reaction R02035.
3) 6-Phospho-D-gluconate <=> D-Ribulose 5-phosphate. Reaction R01528 or R10221.
4) D-Ribulose 5-phosphate <=> D-Xylulose 5-phosphate. Reaction R01529 (Lacal_0541), as in step 4 of module M00007.
5) From the product of step 3: D-Ribulose 5-phosphate <=> D-Ribose 5-phosphate. Reaction R01056 (Lacal_1001), as in step 5 of module M00007.
6) D-Ribose 5-phosphate + D-Xylulose 5-phosphate <=> Sedoheptulose 7-phosphate + D-Glyceraldehyde 3-phosphate. Reaction R01641 (Lacal_0047, Lacal_0048), as in step 3 of module M00007.
7) Sedoheptulose 7-phosphate + D-Glyceraldehyde 3-phosphate <=> D-Erythrose 4-phosphate + D-Fructose 6-phosphate. Reaction R08575 (Lacal_2924), as in step 2 of module M00007.
8) D-Erythrose 4-phosphate + D-Xylulose 5-phosphate <=> D-Fructose 6-phosphate + D-Glyceraldehyde 3-phosphate. Reaction R01067 (Lacal_0047, Lacal_0048), as in step 1 of module M00007.
9) D-Fructose 6-phosphate <=> alpha-D-Glucose 6-phosphate. alpha-D-Glucose 6-phosphate <=> D-Fructose 6-phosphate (R13199, EC 5.3.1.9). Catalysed by glucose-6-phosphate isomerase: Lacal_0808.
10) alpha-D-Glucose 6-phosphate <=> beta-D-Glucose 6-phosphate (R02739, EC 5.3.1.9). Catalysed by glucose-6-phosphate isomerase: Lacal_0808.

## Methylcitrate cycle (module M00982, partly present)
1) Oxaloacetate + Propanoyl-CoA <=> 2-Methylcitrate. Reaction R00931.
2) 2-Methylcitrate <=> 2-Methyl-trans-aconitate. Reaction R11263.
3) 2-Methyl-trans-aconitate <=> (Z)-But-2-ene-1,2,3-tricarboxylate. Reaction R11264.
4) (Z)-But-2-ene-1,2,3-tricarboxylate <=> (2S,3R)-3-Hydroxybutane-1,2,3-tricarboxylate. (2S,3R)-3-Hydroxybutane-1,2,3-tricarboxylate <=> (Z)-But-2-ene-1,2,3-tricarboxylate + H2O (R04425, EC 4.2.1.99). Catalysed by aconitate hydratase 2 / 2-methylisocitrate dehydratase: Lacal_0064; aconitate hydratase A / 2-methylisocitrate dehydratase: Lacal_0063.
5) (2S,3R)-3-Hydroxybutane-1,2,3-tricarboxylate <=> Succinate. (2S,3R)-3-Hydroxybutane-1,2,3-tricarboxylate <=> Pyruvate + Succinate (R00409, EC 4.1.3.30). Catalysed by isocitrate/methylisocitrate lyase: Lacal_0195.
6) Succinate <=> Fumarate. Reaction R02164 (Lacal_1200, Lacal_1201), as in step 6 of module M00173.
7) Fumarate <=> (S)-Malate. Reaction R01082 (Lacal_2348), as in step 5 of module M00173.
8) (S)-Malate <=> Oxaloacetate. Reaction R00342 (Lacal_0359), as in step 2 of module M00168. Alternatively: (S)-Malate + Quinone <=> Oxaloacetate + Hydroquinone (R00361, EC 1.1.5.4). Catalysed by malate dehydrogenase (quinone): Lacal_2939.

## Semi-phosphorylative Entner-Doudoroff pathway, gluconate => glycerate-3P (module M00308, partly present)
1) D-Gluconic acid <=> 2-Dehydro-3-deoxy-D-gluconate. Reaction R01538.
2) 2-Dehydro-3-deoxy-D-gluconate <=> 2-Dehydro-3-deoxy-6-phospho-D-gluconate. ATP + 2-Dehydro-3-deoxy-D-gluconate <=> ADP + 2-Dehydro-3-deoxy-6-phospho-D-gluconate (R01541, EC 2.7.1.45). Catalysed by 2-dehydro-3-deoxygluconokinase: Lacal_1757.
3) 2-Dehydro-3-deoxy-6-phospho-D-gluconate <=> D-Glyceraldehyde 3-phosphate + Pyruvate (R05605, EC 4.1.2.14). Catalysed by 2-dehydro-3-deoxyphosphogluconate aldolase / (4S)-4-hydroxy-2-oxoglutarate aldolase: Lacal_1758.
4) D-Glyceraldehyde 3-phosphate <=> 3-Phospho-D-glyceroyl phosphate. Reaction R01061 (Lacal_0011, Lacal_1444, Lacal_2587), as in step 3 of module M00165.
5) 3-Phospho-D-glyceroyl phosphate <=> 3-Phospho-D-glycerate. Reaction R01512 (Lacal_1017), as in step 2 of module M00165.

## Further reactions
Acetyl-CoA <=> Malonyl-CoA. ATP + Acetyl-CoA + HCO3- <=> ADP + Orthophosphate + Malonyl-CoA (R00742, EC 6.4.1.2). Catalysed by acetyl-CoA carboxylase, biotin carboxylase subunit: Lacal_0962; acetyl-CoA carboxylase carboxyl transferase subunit alpha: Lacal_0043; acetyl-CoA carboxylase carboxyl transferase subunit beta: Lacal_0529; acetyl-CoA carboxylase biotin carboxyl carrier protein: Lacal_0963.
(S)-Methylmalonyl-CoA <=> (R)-Methylmalonyl-CoA. (R)-Methylmalonyl-CoA <=> (S)-Methylmalonyl-CoA (R02765, EC 5.1.99.1). Catalysed by methylmalonyl-CoA/ethylmalonyl-CoA epimerase: Lacal_0970.
(R)-Methylmalonyl-CoA <=> Succinyl-CoA (R00833, EC 5.4.99.2). Catalysed by methylmalonyl-CoA mutase: Lacal_1884, Lacal_1886.
(S)-3-Hydroxybutanoyl-CoA <=> Acetoacetyl-CoA. (S)-3-Hydroxybutanoyl-CoA + NAD+ <=> Acetoacetyl-CoA + NADH + H+ (R01975, EC 1.1.1.35). Catalysed by 3-hydroxyacyl-CoA dehydrogenase: Lacal_1969.
Acetoacetyl-CoA <=> Acetyl-CoA. 2 Acetyl-CoA <=> CoA + Acetoacetyl-CoA (R00238, EC 2.3.1.16, 2.3.1.9). Catalysed by acetyl-CoA C-acetyltransferase: Lacal_2604; acetyl-CoA acyltransferase: Lacal_1968.
2-Hydroxymuconate semialdehyde <=> 2-Hydroxymuconate. 2-Hydroxymuconate semialdehyde + NAD+ + H2O <=> 2-Hydroxymuconate + NADH + H+ (R02762, EC 1.2.1.85). Catalysed by aminomuconate-semialdehyde/2-hydroxymuconate-6-semialdehyde dehydrogenase: Lacal_1456.
2-Hydroxy-5-methyl-cis,cis-muconic semialdehyde <=> 2-Hydroxy-5-methyl-cis,cis-muconate. 2-Hydroxy-5-methyl-cis,cis-muconic semialdehyde + NAD+ + H2O <=> 2-Hydroxy-5-methyl-cis,cis-muconate + NADH + H+ (R05353, EC 1.2.1.85). Catalysed by aminomuconate-semialdehyde/2-hydroxymuconate-6-semialdehyde dehydrogenase: Lacal_1456.
(2S)-Ethylmalonyl-CoA <=> (2R)-Ethylmalonyl-CoA (R09979, EC 5.1.99.1). Catalysed by methylmalonyl-CoA/ethylmalonyl-CoA epimerase: Lacal_0970.
Oxaloacetate + Acetyl-CoA <=> Citrate. Citrate + CoA <=> Acetyl-CoA + H2O + Oxaloacetate (R00351, EC 2.3.3.1). Catalysed by citrate synthase: Lacal_0381.
Isocitrate <=> Oxalosuccinate. Isocitrate + NADP+ <=> Oxalosuccinate + NADPH + H+ (R01899, EC 1.1.1.42). Catalysed by isocitrate dehydrogenase: Lacal_0021.
Oxalosuccinate <=> 2-Oxoglutarate. Oxalosuccinate <=> 2-Oxoglutarate + CO2 (R00268, EC 1.1.1.42). Catalysed by isocitrate dehydrogenase: Lacal_0021.
2-Oxoglutarate <=> L-Glutamate. L-Glutamate + NADP+ + H2O <=> 2-Oxoglutarate + Ammonia + NADPH + H+ (R00248, EC 1.4.1.13, 1.4.1.4). Catalysed by glutamate dehydrogenase (NADP+): Lacal_0858; glutamate synthase (NADPH) large chain: Lacal_0603; glutamate synthase (NADPH) small chain: Lacal_0604.
5-Oxopentanoate <=> Glutarate. 5-Oxopentanoate + NAD+ + H2O <=> Glutarate + NADH + H+ (R02401, EC 1.2.1.20). Catalysed by succinate-semialdehyde dehydrogenase / glutarate-semialdehyde dehydrogenase: Lacal_1892, Lacal_2462.
Glutaryl-CoA <=> Crotonoyl-CoA. Glutaryl-CoA + Electron-transferring flavoprotein <=> Crotonoyl-CoA + Reduced electron-transferring flavoprotein + CO2 (R02488, EC 1.3.8.6). Catalysed by glutaryl-CoA dehydrogenase: Lacal_1302.
Glycine <=> L-Serine. 5,10-Methylenetetrahydrofolate + Glycine + H2O <=> Tetrahydrofolate + L-Serine (R00945, EC 2.1.2.1). Catalysed by glycine hydroxymethyltransferase: Lacal_2930.
D-Glycerate <=> 2-Phospho-D-glycerate. D-Glycerate + ATP <=> 2-Phospho-D-glycerate + ADP (R08572, EC 2.7.1.165). Catalysed by glycerate 2-kinase: Lacal_1581.
2-Phospho-D-glycerate <=> Phosphoenolpyruvate. 2-Phospho-D-glycerate <=> Phosphoenolpyruvate + H2O (R00658, EC 4.2.1.11). Catalysed by enolase 1/2/3: Lacal_0382.
2-Hydroxy-6-ketononatrienedioate <=> 2-Hydroxy-2,4-pentadienoate. 2-Hydroxy-6-ketononatrienedioate + H2O <=> 2-Hydroxy-2,4-pentadienoate + Fumarate (R06789, EC 3.7.1.14). Catalysed by 2-hydroxy-6-oxonona-2,4-dienedioate hydrolase: Lacal_0558.
Coenzyme M 7-mercaptoheptanoylthreonine-phosphate heterodisulfide <=> Coenzyme B + Coenzyme M. Coenzyme M 7-mercaptoheptanoylthreonine-phosphate heterodisulfide + Dihydromethanophenazine <=> Coenzyme B + Coenzyme M + Methanophenazine (R04540, EC 1.8.98.1). Catalysed by heterodisulfide reductase subunit D: Lacal_2576.
Acetate <=> Acetyl-CoA. ATP + Acetate + CoA <=> AMP + Diphosphate + Acetyl-CoA (R00235, EC 6.2.1.1). Catalysed by acetyl-CoA synthetase: Lacal_2775.
10-Formyltetrahydrofolate <=> 5,10-Methenyltetrahydrofolate. 5,10-Methenyltetrahydrofolate + H2O <=> 10-Formyltetrahydrofolate + H+ (R01655, EC 3.5.4.9). Catalysed by methylenetetrahydrofolate dehydrogenase (NADP+) / methenyltetrahydrofolate cyclohydrolase: Lacal_0373.
5,10-Methenyltetrahydrofolate <=> 5,10-Methylenetetrahydrofolate. 5,10-Methylenetetrahydrofolate + NADP+ <=> 5,10-Methenyltetrahydrofolate + NADPH (R01220, EC 1.5.1.5). Catalysed by methylenetetrahydrofolate dehydrogenase (NADP+) / methenyltetrahydrofolate cyclohydrolase: Lacal_0373.
(2R)-3-Sulfolactate <=> 3-Sulfopyruvate. (2R)-3-Sulfolactate + NAD+ <=> 3-Sulfopyruvate + NADH + H+ (R07136, EC 1.1.1.37). Catalysed by malate dehydrogenase: Lacal_0359.
L-Aspartate <=> 4-Phospho-L-aspartate. ATP + L-Aspartate <=> ADP + 4-Phospho-L-aspartate (R00480, EC 2.7.2.4). Catalysed by aspartate kinase: Lacal_0780, Lacal_1195; bifunctional aspartokinase / homoserine dehydrogenase 1: Lacal_2613.
4-Phospho-L-aspartate <=> L-Aspartate 4-semialdehyde. L-Aspartate 4-semialdehyde + Orthophosphate + NADP+ <=> 4-Phospho-L-aspartate + NADPH + H+ (R02291, EC 1.2.1.11). Catalysed by aspartate-semialdehyde dehydrogenase: Lacal_0922.
5-Carboxymethyl-2-hydroxymuconate <=> 5-Carboxy-2-oxohept-3-enedioate (R04379, EC 5.3.3.10). Catalysed by 5-carboxymethyl-2-hydroxymuconate isomerase: Lacal_1112.
D-Fructose 6-phosphate <=> D-Fructose 1,6-bisphosphate. ATP + D-Fructose 6-phosphate <=> ADP + D-Fructose 1,6-bisphosphate (R00756, EC 2.7.1.11). Catalysed by 6-phosphofructokinase 1: Lacal_2588.
Oxaloacetate <=> Phosphoenolpyruvate. ATP + Oxaloacetate <=> ADP + Phosphoenolpyruvate + CO2 (R00341, EC 4.1.1.49). Catalysed by phosphoenolpyruvate carboxykinase (ATP): Lacal_1277.
(S)-Malate <=> Pyruvate + CO2. (S)-Malate + NADP+ <=> Pyruvate + CO2 + NADPH + H+ (R00216, EC 1.1.1.40). Catalysed by malate dehydrogenase (oxaloacetate-decarboxylating)(NADP+): Lacal_1375.
Sulfate <=> Adenylyl sulfate. ATP + Sulfate <=> Diphosphate + Adenylyl sulfate (R00529, EC 2.7.7.4). Catalysed by sulfate adenylyltransferase subunit 1: Lacal_0462; sulfate adenylyltransferase subunit 2: Lacal_0463.
3'-Phosphoadenylyl sulfate <=> Sulfite. Thioredoxin + 3'-Phosphoadenylyl sulfate <=> Thioredoxin disulfide + Sulfite + Adenosine 3',5'-bisphosphate (R02021, EC 1.8.4.8). Catalysed by phosphoadenosine phosphosulfate reductase: Lacal_0464.
Sulfite <=> Hydrogen sulfide. Hydrogen sulfide + 3 NADP+ + 3 H2O <=> Sulfite + 3 NADPH + 3 H+ (R00858, EC 1.8.1.2). Catalysed by sulfite reductase (NADPH) flavoprotein alpha-component: Lacal_0875.
Acetaldehyde <=> Acetate. Acetaldehyde + NAD+ + H2O <=> Acetate + NADH + H+ (R00710, EC 1.2.1.3). Catalysed by aldehyde dehydrogenase (NAD+): Lacal_2297.
Acetaldehyde <=> Acetate. Acetaldehyde + NADP+ + H2O <=> Acetate + NADPH + H+ (R00711, EC 1.2.1.-). Catalysed by aldehyde dehydrogenase: Lacal_2209.
Succinate + 2-Hydroxy-2,4-pentadienoate <=> 2-Hydroxy-6-oxonona-2,4-diene-1,9-dioate. 2-Hydroxy-2,4-pentadienoate + Succinate <=> 2-Hydroxy-6-oxonona-2,4-diene-1,9-dioate + H2O (R02603, EC 3.7.1.14). Catalysed by 2-hydroxy-6-oxonona-2,4-dienedioate hydrolase: Lacal_0558.
Fumarate + Acetoacetate <=> 4-Fumarylacetoacetate. Acetoacetate + Fumarate <=> 4-Fumarylacetoacetate + H2O (R01364, EC 3.7.1.2). Catalysed by fumarylacetoacetase: Lacal_2931.
(S)-Malate <=> Glyoxylate. (S)-Malate + CoA <=> Acetyl-CoA + H2O + Glyoxylate (R00472, EC 2.3.3.9). Catalysed by malate synthase: Lacal_0194.
Pyruvate <=> Phosphoenolpyruvate. ATP + Pyruvate <=> ADP + Phosphoenolpyruvate (R00200, EC 2.7.1.40). Catalysed by pyruvate kinase: Lacal_0957.
Pyruvate <=> Acetyl-CoA. Pyruvate + CoA + NAD+ <=> Acetyl-CoA + CO2 + NADH + H+ (R00209, EC 1.2.1.104). Catalysed by pyruvate dehydrogenase E1 component subunit alpha: Lacal_1686; pyruvate dehydrogenase E1 component subunit beta: Lacal_1477; dihydrolipoyl dehydrogenase: Lacal_2231, Lacal_2688; pyruvate dehydrogenase E2 component (dihydrolipoyllysine-residue acetyltransferase): Lacal_1687.
Succinate semialdehyde <=> Succinate. Succinate semialdehyde + NAD+ + H2O <=> Succinate + NADH + H+ (R00713, EC 1.2.1.16). Catalysed by succinate-semialdehyde dehydrogenase / glutarate-semialdehyde dehydrogenase: Lacal_1892, Lacal_2462.
Succinate semialdehyde <=> Succinate. Succinate semialdehyde + NADP+ + H2O <=> Succinate + NADPH + H+ (R00714, EC 1.2.1.16, 1.2.1.79). Catalysed by succinate-semialdehyde dehydrogenase / glutarate-semialdehyde dehydrogenase: Lacal_1892, Lacal_2462.
(S)-3-Hydroxybutanoyl-CoA <=> Acetoacetyl-CoA. (S)-3-Hydroxybutanoyl-CoA + NADP+ <=> Acetoacetyl-CoA + NADPH + H+ (R01976, EC 1.1.1.157). Catalysed by 3-hydroxybutyryl-CoA dehydrogenase: Lacal_1614, Lacal_2946.
L-Glutamate <=> L-Glutamine. 2 L-Glutamate + NADP+ <=> L-Glutamine + 2-Oxoglutarate + NADPH + H+ (R00114, EC 1.4.1.13). Catalysed by glutamate synthase (NADPH) large chain: Lacal_0603; glutamate synthase (NADPH) small chain: Lacal_0604.
2-Oxoglutarate <=> Succinyl-CoA. 2-Oxoglutarate + CoA + NAD+ <=> Succinyl-CoA + CO2 + NADH + H+ (R08549, EC 1.2.1.105). Catalysed by 2-oxoglutarate dehydrogenase E1 component: Lacal_0723; dihydrolipoyl dehydrogenase: Lacal_2231, Lacal_2688; 2-oxoglutarate dehydrogenase E2 component (dihydrolipoamide succinyltransferase): Lacal_0179, Lacal_0721, Lacal_1628.
L-Glutamate <=> L-Glutamyl-tRNA(Glu). tRNA(Glu) + L-Glutamate + ATP <=> L-Glutamyl-tRNA(Glu) + Diphosphate + AMP (R05578, EC 6.1.1.17). Catalysed by glutamyl-tRNA synthetase: Lacal_0986.
L-Glutamyl-tRNA(Glu) <=> (S)-4-Amino-5-oxopentanoate. L-Glutamyl-tRNA(Glu) + NADPH + H+ <=> (S)-4-Amino-5-oxopentanoate + tRNA(Glu) + NADP+ (R04109, EC 1.2.1.70). Catalysed by glutamyl-tRNA reductase: Lacal_1116.
(S)-4-Amino-5-oxopentanoate <=> 5-Aminolevulinate. 5-Aminolevulinate <=> (S)-4-Amino-5-oxopentanoate (R02272, EC 5.4.3.8). Catalysed by glutamate-1-semialdehyde 2,1-aminomutase: Lacal_1647.
5-Aminolevulinate <=> Porphobilinogen. 2 5-Aminolevulinate <=> Porphobilinogen + 2 H2O (R00036, EC 4.2.1.24). Catalysed by porphobilinogen synthase: Lacal_1109.
Porphobilinogen <=> Hydroxymethylbilane. 4 Porphobilinogen + H2O <=> Hydroxymethylbilane + 4 Ammonia (R00084, EC 2.5.1.61). Catalysed by hydroxymethylbilane synthase: Lacal_1115.
Hydroxymethylbilane <=> Uroporphyrinogen III. Hydroxymethylbilane <=> Uroporphyrinogen III + H2O (R03165, EC 4.2.1.75). Catalysed by uroporphyrinogen-III synthase: Lacal_1278.
Isocitrate <=> Glyoxylate. Isocitrate <=> Succinate + Glyoxylate (R00479, EC 4.1.3.1). Catalysed by isocitrate/methylisocitrate lyase: Lacal_0195.
3-Phospho-D-glycerate <=> 3-Phosphonooxypyruvate. 3-Phospho-D-glycerate + NAD+ <=> 3-Phosphonooxypyruvate + NADH + H+ (R01513, EC 1.1.1.95). Catalysed by D-3-phosphoglycerate dehydrogenase / 2-oxoglutarate reductase: Lacal_0773, Lacal_2393.
D-Ribose 5-phosphate <=> 5-Phospho-alpha-D-ribose 1-diphosphate. ATP + D-Ribose 5-phosphate <=> AMP + 5-Phospho-alpha-D-ribose 1-diphosphate (R01049, EC 2.7.6.1). Catalysed by ribose-phosphate pyrophosphokinase: Lacal_0759.
L-Serine <=> 5,10-Methylenetetrahydromethanopterin. L-Serine + 5,6,7,8-Tetrahydromethanopterin <=> 5,10-Methylenetetrahydromethanopterin + Glycine + H2O (R09099, EC 2.1.2.1). Catalysed by glycine hydroxymethyltransferase: Lacal_2930.
2-Phospho-D-glycerate <=> 3-Phospho-D-glycerate (R01518, EC 5.4.2.11, 5.4.2.12). Catalysed by 2,3-bisphosphoglycerate-dependent phosphoglycerate mutase: Lacal_2940; 2,3-bisphosphoglycerate-independent phosphoglycerate mutase: Lacal_0497.
alpha-D-Glucose 6-phosphate <=> beta-D-Fructose 6-phosphate (R02740, EC 5.3.1.9). Catalysed by glucose-6-phosphate isomerase: Lacal_0808.
Homogentisate <=> 4-Maleylacetoacetate. Homogentisate + Oxygen <=> 4-Maleylacetoacetate (R02519, EC 1.13.11.5). Catalysed by homogentisate 1,2-dioxygenase: Lacal_0813.
L-Aspartate 4-semialdehyde <=> (2S,4S)-4-Hydroxy-2,3,4,5-tetrahydrodipicolinate. L-Aspartate 4-semialdehyde + Pyruvate <=> (2S,4S)-4-Hydroxy-2,3,4,5-tetrahydrodipicolinate + H2O (R10147, EC 4.3.3.7). Catalysed by 4-hydroxy-tetrahydrodipicolinate synthase: Lacal_2966.
3-Hydroxypimeloyl-CoA <=> 3-Oxopimeloyl-CoA. 3-Hydroxypimeloyl-CoA + NAD+ <=> 3-Oxopimeloyl-CoA + NADH + H+ (R05305, EC 1.1.1.35). Catalysed by 3-hydroxyacyl-CoA dehydrogenase: Lacal_1969.
3-Oxopimeloyl-CoA <=> Glutaryl-CoA. 3-Oxopimeloyl-CoA + CoA <=> Glutaryl-CoA + Acetyl-CoA (R05586, EC 2.3.1.16). Catalysed by acetyl-CoA acyltransferase: Lacal_1968.
Ammonia <=> L-Glutamine. ATP + L-Glutamate + Ammonia <=> ADP + Orthophosphate + L-Glutamine (R00253, EC 6.3.1.2). Catalysed by glutamine synthetase: Lacal_0293, Lacal_0294.
Acrylic acid <=> Acrylamide. Acrylic acid + Ammonia <=> Acrylamide + H2O (R05551, EC 3.5.1.4). Catalysed by amidase: Lacal_0164.
3'-Phosphoadenylyl sulfate <=> Adenylyl sulfate. 3'-Phosphoadenylyl sulfate + H2O <=> Adenylyl sulfate + Orthophosphate (R00508, EC 3.1.3.7). Catalysed by bifunctional oligoribonuclease and PAP phosphatase NrnA: Lacal_1857.
Thiosulfate <=> Sulfite. Thiosulfate + Cyanide ion <=> Sulfite + Thiocyanate (R01931, EC 2.8.1.1). Catalysed by thiosulfate/3-mercaptopyruvate sulfurtransferase: Lacal_2562; thiosulfate sulfurtransferase: Lacal_1605.
UDP-glucose <=> UDP-glucuronate. UDP-glucose + H2O + 2 NAD+ <=> UDP-glucuronate + 2 NADH + 2 H+ (R00286, EC 1.1.1.22). Catalysed by UDPglucose 6-dehydrogenase: Lacal_1047.
O-Phospho-L-serine <=> L-Serine. O-Phospho-L-serine + H2O <=> L-Serine + Orthophosphate (R00582, EC 3.1.3.3). Catalysed by phosphoserine phosphatase: Lacal_2571.
Ethanol <=> Acetaldehyde. Ethanol + NADP+ <=> Acetaldehyde + NADPH + H+ (R00746, EC 1.1.1.2). Catalysed by alcohol dehydrogenase (NADP+): Lacal_2460.
D-Fructose 1-phosphate <=> Glycerone phosphate. D-Fructose 1-phosphate <=> Glycerone phosphate + D-Glyceraldehyde (R02568, EC 4.1.2.13). Catalysed by fructose-bisphosphate aldolase, class II: Lacal_0526.
D-Glucose 1-phosphate <=> alpha-D-Glucose. D-Glucose 1-phosphate + H2O <=> alpha-D-Glucose + Orthophosphate (R00947, EC 3.1.3.10). Catalysed by glucose-1-phosphatase: Lacal_2979.
D-Glucose 1-phosphate <=> alpha-D-Glucose 6-phosphate (R00959, EC 5.4.2.2). Catalysed by phosphoglucomutase: Lacal_1990.
Pyridoxamine <=> Pyridoxal. Pyridoxamine + H2O + Oxygen <=> Pyridoxal + Ammonia + Hydrogen peroxide (R01710, EC 1.4.3.5). Catalysed by pyridoxamine 5'-phosphate oxidase: Lacal_2659.
Pyridoxine <=> Pyridoxal. Pyridoxine + Oxygen <=> Pyridoxal + Hydrogen peroxide (R01711, EC 1.4.3.5). Catalysed by pyridoxamine 5'-phosphate oxidase: Lacal_2659.
L-Homoserine <=> O-Phospho-L-homoserine. ATP + L-Homoserine <=> ADP + O-Phospho-L-homoserine (R01771, EC 2.7.1.39). Catalysed by homoserine kinase: Lacal_2614.
O-Phospho-L-homoserine <=> L-Threonine. O-Phospho-L-homoserine + H2O <=> L-Threonine + Orthophosphate (R01466, EC 4.2.3.1). Catalysed by threonine synthase: Lacal_2615.
L-Threonine <=> Glycine. L-Threonine <=> Glycine + Acetaldehyde (R00751, EC 4.1.2.48). Catalysed by threonine aldolase: Lacal_2356.
L-Homoserine <=> L-Aspartate 4-semialdehyde. L-Homoserine + NAD+ <=> L-Aspartate 4-semialdehyde + NADH + H+ (R01773, EC 1.1.1.3). Catalysed by bifunctional aspartokinase / homoserine dehydrogenase 1: Lacal_2613.
L-Homoserine <=> L-Aspartate 4-semialdehyde. L-Homoserine + NADP+ <=> L-Aspartate 4-semialdehyde + NADPH + H+ (R01775, EC 1.1.1.3). Catalysed by bifunctional aspartokinase / homoserine dehydrogenase 1: Lacal_2613.
LL-2,6-Diaminoheptanedioate <=> meso-2,6-Diaminoheptanedioate (R02735, EC 5.1.1.7). Catalysed by diaminopimelate epimerase: Lacal_0009.
meso-2,6-Diaminoheptanedioate <=> L-Lysine. meso-2,6-Diaminoheptanedioate <=> L-Lysine + CO2 (R00451, EC 4.1.1.20). Catalysed by diaminopimelate decarboxylase: Lacal_0244.
D-Allose 6-phosphate <=> D-Allulose 6-phosphate (R09030, EC 5.3.1.6). Catalysed by ribose 5-phosphate isomerase B: Lacal_1001.
3-Hydroxy-3-(4-methylpent-3-en-1-yl)glutaryl-CoA <=> 7-Methyl-3-oxo-6-octenoyl-CoA. 3-Hydroxy-3-(4-methylpent-3-en-1-yl)glutaryl-CoA <=> 7-Methyl-3-oxo-6-octenoyl-CoA + Acetate (R08090, EC 4.1.3.4). Catalysed by hydroxymethylglutaryl-CoA lyase: Lacal_0083.
7-Methyl-3-oxo-6-octenoyl-CoA <=> 5-Methylhex-4-enoyl-CoA + Acetyl-CoA. 7-Methyl-3-oxo-6-octenoyl-CoA + CoA <=> 5-Methylhex-4-enoyl-CoA + Acetyl-CoA (R08091, EC 2.3.1.16). Catalysed by acetyl-CoA acyltransferase: Lacal_1968.
5-Methyl-3-oxo-4-hexenoyl-CoA <=> 3-Methylcrotonyl-CoA. 5-Methyl-3-oxo-4-hexenoyl-CoA + CoA <=> 3-Methylcrotonyl-CoA + Acetyl-CoA (R08095, EC 2.3.1.16). Catalysed by acetyl-CoA acyltransferase: Lacal_1968.
O-Phospho-L-serine <=> 3-Phosphonooxypyruvate. O-Phospho-L-serine + 2-Oxoglutarate <=> 3-Phosphonooxypyruvate + L-Glutamate (R04173, EC 2.6.1.52). Catalysed by phosphoserine aminotransferase: Lacal_2394.
2,3,4,5-Tetrahydrodipicolinate <=> (2S,4S)-4-Hydroxy-2,3,4,5-tetrahydrodipicolinate. 2,3,4,5-Tetrahydrodipicolinate + NAD+ + H2O <=> (2S,4S)-4-Hydroxy-2,3,4,5-tetrahydrodipicolinate + NADH + H+ (R04198, EC 1.17.1.8). Catalysed by 4-hydroxy-tetrahydrodipicolinate reductase: Lacal_1876.
2,3,4,5-Tetrahydrodipicolinate <=> (2S,4S)-4-Hydroxy-2,3,4,5-tetrahydrodipicolinate. 2,3,4,5-Tetrahydrodipicolinate + NADP+ + H2O <=> (2S,4S)-4-Hydroxy-2,3,4,5-tetrahydrodipicolinate + NADPH + H+ (R04199, EC 1.17.1.8). Catalysed by 4-hydroxy-tetrahydrodipicolinate reductase: Lacal_1876.
2,3,4,5-Tetrahydrodipicolinate <=> N-Succinyl-2-L-amino-6-oxoheptanedioate. Succinyl-CoA + 2,3,4,5-Tetrahydrodipicolinate + H2O <=> CoA + N-Succinyl-2-L-amino-6-oxoheptanedioate (R04365, EC 2.3.1.117). Catalysed by 2,3,4,5-tetrahydropyridine-2,6-dicarboxylate N-succinyltransferase: Lacal_0216.
N-Succinyl-LL-2,6-diaminoheptanedioate <=> N-Succinyl-2-L-amino-6-oxoheptanedioate. N-Succinyl-LL-2,6-diaminoheptanedioate + 2-Oxoglutarate <=> N-Succinyl-2-L-amino-6-oxoheptanedioate + L-Glutamate (R04475, EC 2.6.1.17). Catalysed by acetylornithine/N-succinyldiaminopimelate aminotransferase: Lacal_0206, Lacal_0609.
Chloroacetaldehyde <=> Chloroacetic acid. Chloroacetaldehyde + NAD+ + H2O <=> Chloroacetic acid + NADH + H+ (R05286, EC 1.2.1.3). Catalysed by aldehyde dehydrogenase (NAD+): Lacal_2297.
Chloroacetic acid <=> Glycolate. Chloroacetic acid + H2O <=> Glycolate + Hydrochloric acid (R05287, EC 3.8.1.2). Catalysed by 2-haloacid dehalogenase: Lacal_2785.
trans-3-Chloroallyl aldehyde <=> trans-3-Chloroacrylic acid. trans-3-Chloroallyl aldehyde + H2O <=> trans-3-Chloroacrylic acid + 2 H+ (R05237, EC 1.2.1.3). Catalysed by aldehyde dehydrogenase (NAD+): Lacal_2297.
cis-3-Chloroallyl aldehyde <=> cis-3-Chloroacrylic acid. cis-3-Chloroallyl aldehyde + H2O <=> cis-3-Chloroacrylic acid + 2 H+ (R05238, EC 1.2.1.3). Catalysed by aldehyde dehydrogenase (NAD+): Lacal_2297.
Benzoylacetyl-CoA <=> Benzoyl-CoA. Benzoylacetyl-CoA + CoA <=> Benzoyl-CoA + Acetyl-CoA (R05506, EC 2.3.1.16). Catalysed by acetyl-CoA acyltransferase: Lacal_1968.
2-Phenylacetamide <=> Phenylacetic acid. 2-Phenylacetamide + H2O <=> Phenylacetic acid + Ammonia (R02540, EC 3.5.1.4). Catalysed by amidase: Lacal_0164.
Phenylacetonitrile <=> Phenylacetic acid. Phenylacetonitrile + 2 H2O <=> Phenylacetic acid + Ammonia (R07855, EC 3.5.5.1). Catalysed by nitrilase: Lacal_0657.
Benzonitrile <=> Benzoate. Benzonitrile + 2 H2O <=> Benzoate + Ammonia (R05591, EC 3.5.5.1). Catalysed by nitrilase: Lacal_0657.
Benzamide <=> Benzoate. Benzamide + H2O <=> Benzoate + Ammonia (R05590, EC 3.5.1.4). Catalysed by amidase: Lacal_0164.
3,24-Dioxocholest-4-en-26-oyl-CoA <=> 3-Oxochol-4-en-24-oyl-CoA. 3,24-Dioxocholest-4-en-26-oyl-CoA + CoA <=> 3-Oxochol-4-en-24-oyl-CoA + Propanoyl-CoA (R13467, EC 2.3.1.16). Catalysed by acetyl-CoA acyltransferase: Lacal_1968.
3,22-Dioxochol-4-en-24-oyl-CoA <=> 3-Oxopregnene-20-carboxyl-CoA. 3,22-Dioxochol-4-en-24-oyl-CoA + CoA <=> 3-Oxopregnene-20-carboxyl-CoA + Acetyl-CoA (R13471, EC 2.3.1.16). Catalysed by acetyl-CoA acyltransferase: Lacal_1968.
3-[(3aS,4S,5R,7aS)-5-Hydroxy-7a-methyl-1-oxooctahydro-1H-inden-4-yl]-3-oxopropanoyl-CoA <=> (3aS,4S,5R,7aS)-5-Hydroxy-7a-methyl-1-oxooctahydro-1H-indene-4-carboxyl-CoA + Acetyl-CoA. 3-[(3aS,4S,5R,7aS)-5-Hydroxy-7a-methyl-1-oxooctahydro-1H-inden-4-yl]-3-oxopropanoyl-CoA + CoA <=> (3aS,4S,5R,7aS)-5-Hydroxy-7a-methyl-1-oxooctahydro-1H-indene-4-carboxyl-CoA + Acetyl-CoA (R13479, EC 2.3.1.16). Catalysed by acetyl-CoA acyltransferase: Lacal_1968.
9-Carboxy-6-methyl-3,7-dioxononanoyl-CoA <=> 7-Carboxy-4-methyl-5-oxoheptanoyl-CoA. 9-Carboxy-6-methyl-3,7-dioxononanoyl-CoA + CoA <=> 7-Carboxy-4-methyl-5-oxoheptanoyl-CoA + Acetyl-CoA (R13483, EC 2.3.1.16). Catalysed by acetyl-CoA acyltransferase: Lacal_1968.

## Other genes on the map
Lacal_1749: Cupin 2 conserved barrel domain protein [K26933; EC 4.2.99.25]
Lacal_2476: Cupin 2 conserved barrel domain protein [K26933; EC 4.2.99.25]

## Modules complete in this genome
Pentose phosphate pathway, non-oxidative phase, fructose-6P => ribose-5P (M00007)
CAM (Crassulacean acid metabolism), dark (M00168)
